Reactions with no subsystem in an organism or community that the file does not name (part 4 of 6)
Subsystem of Mergem of Model Exported from COBRA Toolbox translated to bigg (mergem v1.1.0) (felipeg210303/GEMcompare), a genome-scale metabolic model of an organism or community that the file does not name. It holds 1275 reactions and 3 genes.

- Dextrin -> in the extracellular space. Dextrin exchange, encoded by EX.
- DGDP -> in the extracellular space. DGMP exchange, encoded by EX.
- Dihydroxyacetone -> in the extracellular space. Dihydroxyacetone exchange, encoded by EX.
- DIMP C10H12N4O7P -> in the extracellular space. DIMP exchange, encoded by EX.
- Deoxyinosine -> in the extracellular space. Deoxyinosine exchange, encoded by EX.
- Djenkolate -> in the extracellular space. Djenkolate exchange, encoded by EX.
- DTMP -> in the extracellular space. DTMP exchange, encoded by EX.
- DUMP -> in the extracellular space. DUMP exchange, encoded by EX.
- Deoxyuridine -> in the extracellular space. Deoxyuridine exchange, encoded by EX.
- 1-deoxy-D-xylulose -> in the extracellular space. 1-deoxy-D-xylulose Exchange, encoded by EX.
- Ectoine -> in the extracellular space. Ectoine exchange, encoded by EX.
- Ethanesulfonate -> in the extracellular space. Ethanesulfonate exchange, encoded by EX.
- Ferrichrome -> in the extracellular space. Ferrichrome exchange, encoded by EX.
- Ferroxamine -> in the extracellular space. Ferroxamine exchange, encoded by EX.
- FMN -> in the extracellular space. FMN exchange, encoded by EX.
- Folate -> in the extracellular space. EX fol LPAREN e RPAREN, encoded by EX.
- D-Fructose -> in the extracellular space. D-Fructose exchange, encoded by EX.
- Sn-Glycero-3-phosphocholine -> in the extracellular space. Sn-Glycero-3-phosphocholine exchange, encoded by EX.
- Glycerophosphoglycerol -> in the extracellular space. Glycerophosphoglycerol exchange, encoded by EX.
- Glycerophosphoserine -> in the extracellular space. Glycerophosphoserine exchange, encoded by EX.
- D-Galacturonate -> in the extracellular space. D-Galacturonate exchange, encoded by EX.
- D-Glucosamine 6-phosphate -> in the extracellular space. D-Glucosamine 6-phosphate exchange, encoded by EX.
- D-Glucosamine -> in the cytoplasm. D-Glucosamine exchange, encoded by EX.
- Gamma-butyrobetaine -> in the extracellular space. Gamma-butyrobetaine exchange, encoded by EX.
- GDP -> in the extracellular space. GDP exchange, encoded by EX.
- D-Glucose <-> in the extracellular space. D-Glucose exchange, encoded by EX.
- D-Gluconate -> in the extracellular space. D-Gluconate exchange, encoded by EX.
- D-Glucarate -> in the extracellular space. D-Glucarate exchange, encoded by EX.
- D-Glucuronate -> in the extracellular space. D-Glucuronate exchange, encoded by EX.
- D-Glutamate -> in the extracellular space. D Glutamate exchange, encoded by EX.
- Gly-Asn -> in the extracellular space. Gly asn L exchange, encoded by EX.
- Gly-Asp -> in the extracellular space. Gly asp L exchange, encoded by EX.
- Gly-Gln -> in the extracellular space. Gly Gln exchange, encoded by EX.
- Gly-Glu -> in the extracellular space. Gly glu L exchange, encoded by EX.
- Gly-Pro -> in the extracellular space. Gly pro L exchange, encoded by EX.
- D-Glyceraldehyde -> in the extracellular space. D-Glyceraldehyde exchange, encoded by EX.
- (R)-Glycerate -> in the extracellular space. (R)-Glycerate exchange, encoded by EX.
- Glycerol -> in the extracellular space. Glycerol exchange, encoded by EX.
- Glycolate -> in the extracellular space. Glycolate exchange, encoded by EX.
- Glycogen -> in the extracellular space. Glycogen exchange, encoded by EX.
- Guanosine -> in the extracellular space. Guanosine exchange, encoded by EX.
- Reduced glutathione -> in the extracellular space. Reduced glutathione exchange, encoded by EX.
- Hydrogen -> in the extracellular space. H2 exchange, encoded by EX.
- Hydrogen peroxide -> in the extracellular space. Hydrogen peroxide exchange, encoded by EX.
- H2O <-> in the extracellular space. H2O exchange, encoded by EX.
- Hydrogen sulfide -> in the extracellular space. Hydrogen sulfide exchange, encoded by EX.
- Hexadecanoate (n-C16:0) -> in the extracellular space. Hexadecanoate (n-C16:0) exchange, encoded by EX.
- Hexanesulfonate -> in the extracellular space. Hexanesulfonate exchange, encoded by EX.
- Mercury charged 2 -> in the extracellular space. Hg2+ exchange, encoded by EX.
- L-Homoserine -> in the extracellular space. L-Homoserine exchange, encoded by EX.
- Hydroquinone -> in the extracellular space. Hydroquinone exchange, encoded by EX.
- L-Idonate -> in the extracellular space. L-Idonate exchange, encoded by EX.
- IMP -> in the extracellular space. IMP exchange, encoded by EX.
- Myo-Inositol -> in the extracellular space. Myo-Inositol exchange, encoded by EX.
- Isethionate -> in the extracellular space. Isethionate exchange, encoded by EX.
- Potassium <-> in the extracellular space. K+ exchange, encoded by EX.
- D-Lactate -> in the extracellular space. D-lactate exchange, encoded by EX.
- L-Lactate -> in the extracellular space. L-Lactate exchange, encoded by EX.
- Lanthionine -> in the extracellular space. Lanthionine exchange, encoded by EX.
- Lactose -> in the extracellular space. Lactose exchange, encoded by EX.
- L-Leucine -> in the extracellular space. L-Leucine exchange, encoded by EX.
- Lipoate -> in the extracellular space. Lipoate exchange, encoded by EX.
- Lipoate -> in the extracellular space. Lipoate exchange, encoded by EX.
- L-Lysine -> in the extracellular space. L-Lysine exchange, encoded by EX.
- Alpha Methyl D glucoside -> in the cytoplasm. Alpha Methyl D glucoside exchange, encoded by EX.
- Maltoheptaose -> in the extracellular space. EX malthp LPAREN e RPAREN, encoded by EX.
- Maltohexaose -> in the extracellular space. Maltohexaose exchange, encoded by EX.
- Maltopentaose -> in the extracellular space. Maltopentaose exchange, encoded by EX.
- Maltotetraose -> in the extracellular space. Maltotetraose exchange, encoded by EX.
- D-Mannose 1-phosphate -> in the extracellular space. D Mannose 1 phosphate exchange, encoded by EX.
- Beta Methylglucoside -> in the cytoplasm. Beta Methylglucoside exchange, encoded by EX.
- Melibiose -> in the extracellular space. Melibiose exchange, encoded by EX.
- Met-Ala -> in the extracellular space. Met L ala L exchange, encoded by EX.
- D-Methionine -> in the extracellular space. D-Methionine exchange, encoded by EX.
- L-Methionine -> in the extracellular space. L-Methionine exchange, encoded by EX.
- L methionine R oxide -> in the extracellular space. L methionine R oxide exchange, encoded by EX.
- L Methionine S oxide -> in the extracellular space. L Methionine S oxide exchange, encoded by EX.
- L-methionine-R-sulfoxide -> in the extracellular space. L-methionine-R-sulfoxide exchange, encoded by EX.
- L-Methionine Sulfoxide -> in the extracellular space. L-Methionine S-oxide exchange, encoded by EX.
- Magnesium <-> in the extracellular space. Mg exchange, encoded by EX.
- S-Methyl-L-methionine -> in the extracellular space. S-Methyl-L-methionine exchange, encoded by EX.
- Manganese -> in the extracellular space. Mn2+ exchange, encoded by EX.
- D-Mannitol -> in the cytoplasm. D-Mannitol exchange, encoded by EX.
- Molybdate -> in the extracellular space. Molybdate exchange, encoded by EX.
- MOPS -> in the extracellular space. MOPS exchange, encoded by EX.
- Sodium <-> in the extracellular space. Sodium exchange, encoded by EX.
- Nicotinate -> in the extracellular space. Nicotinate exchange, encoded by EX.
- Ammonium <-> in the extracellular space. Ammonia exchange, encoded by EX.
- Nickel -> in the extracellular space. Ni2+ exchange, encoded by EX.
- Nitrite -> in the extracellular space. Nitrite exchange, encoded by EX.
- Nitrate -> in the extracellular space. Nitrate exchange, encoded by EX.
- O2 <-> in the extracellular space. O2 exchange, encoded by EX.
- Superoxide anion -> in the extracellular space. Superoxide anion exchange, encoded by EX.
- Oxaloacetate -> in the extracellular space. Oxaloacetate exchange, encoded by EX.
- Octadecanoate (n-C18:0) -> in the extracellular space. Octadecanoate (n-C18:0) exchange, encoded by EX.
- Ornithine -> in the extracellular space. Ornithine exchange, encoded by EX.
- Oxalate -> in the extracellular space. Oxalate exchange, encoded by EX.
- Phenylacetic acid -> in the extracellular space. Phenylacetic acid exchange, encoded by EX.
- Palatinose -> in the extracellular space. Palatinose exchange, encoded by EX.
- L-Phenylalanine -> in the extracellular space. L-Phenylalanine exchange, encoded by EX.
- (R)-Pantothenate -> in the extracellular space. (R)-Pantothenate exchange, encoded by EX.
- Propionate (n-C3:0) -> in the extracellular space. Propionate exchange, encoded by EX.
- Diphosphate -> in the extracellular space. Diphosphate exchange, encoded by EX.
- Proline betaine -> in the extracellular space. Proline betaine exchange, encoded by EX.
- D-O-Phosphoserine -> in the extracellular space. D O Phosphoserine exchange, encoded by EX.
- Puromycin -> in the extracellular space. Puromycin exchange, encoded by EX.
- Pyruvate -> in the extracellular space. Pyruvate exchange, encoded by EX.
- Raffinose -> in the extracellular space. Raffinose exchange, encoded by EX.
- D-Ribose -> in the extracellular space. D-Ribose exchange, encoded by EX.
- Riboflavin -> in the extracellular space. Riboflavin exchange, encoded by EX.
- L-Rhamnose -> in the extracellular space. L-Rhamnose exchange, encoded by EX.
- Salicin -> in the cytoplasm. Salicin exchange, encoded by EX.
- Sulfate <-> in the extracellular space. Sulfate exchange, encoded by EX.
- Spermidine -> in the extracellular space. Spermidine exchange, encoded by EX.
- L Sorbose -> in the extracellular space. L Sorbose exchange, encoded by EX.
- Starch -> in the cytoplasm. Starch exchange, encoded by EX.
- Succinate -> in the extracellular space. Succinate exchange, encoded by EX.
- Sulfoacetate -> in the extracellular space. Sulfoacetate exchange, encoded by EX.
- Sulfoacetate -> in the extracellular space. Sulfoacetate exchange, encoded by EX.
- L-tartrate -> in the extracellular space. L-tartrate exchange, encoded by EX.
- Thioglycolate -> in the extracellular space. Thioglycolate exchange, encoded by EX.
- Thiamine diphosphate -> in the extracellular space. Thiamin diphosphate exchange, encoded by EX.
- Thymine -> in the extracellular space. Thymine exchange, encoded by EX.
- Thymidine -> in the extracellular space. Thymidine exchange, encoded by EX.
- Trimetaphosphate -> in the extracellular space. Trimetaphosphate exchange, encoded by EX.
- Trehalose -> in the extracellular space. Trehalose exchange, encoded by EX.
- L-Tryptophan -> in the extracellular space. L-Tryptophan exchange, encoded by EX.
- Tetradecanoate (n-C14:0) -> in the extracellular space. Tetradecanoate (n-C14:0) exchange, encoded by EX.
- Tetradecenoate (n-C14:1) -> in the cytoplasm. Tetradecenoate (n-C14:1) exchange, encoded by EX.
- Tetracycline -> in the extracellular space. Tetracycline exchange, encoded by EX.
- L-Tyrosine -> in the extracellular space. L-Tyrosine exchange, encoded by EX.
- Urate -> in the extracellular space. Urate exchange, encoded by EX.
- Urea -> in the extracellular space. Urea exchange, encoded by EX.
- L-Valine -> in the extracellular space. L-Valine exchange, encoded by EX.
- Xanthine -> in the extracellular space. Xanthine exchange, encoded by EX.
- Xanthosine -> in the extracellular space. Xanthosine exchange, encoded by EX.
- D-Xylose -> in the extracellular space. D-Xylose exchange, encoded by EX.
- Zinc -> in the extracellular space. Zinc exchange, encoded by EX.
- Pyridoxal 5-phosphate -> in the extracellular space. Pyridoxal 5-phosphate exchange, encoded by EX.
- 14-methyl-pentadecanoyl-ACP -> in the extracellular space. 14-methyl-pentadecanoyl-ACP exchange, encoded by EX.
- 15-methyl-hexa-decanoyl-ACP -> in the extracellular space. 15-methyl-hexa-decanoyl-ACP exchange, encoded by EX.
- 16-methyl-hexa-decanoyl-ACP -> in the extracellular space. 16-methyl-hexa-decanoyl-ACP exchange, encoded by EX.
- 16-methyl-pentadecanoyl-ACP -> in the extracellular space. 16-methyl-pentadecanoyl-ACP exchange, encoded by EX.
- 17-methyl-hexa-decanoyl-ACP -> in the extracellular space. 17-methyl-hexa-decanoyl-ACP exchange, encoded by EX.
- 4-Aminobutanal -> in the extracellular space. Exchange of 4-ammoniobutanal, encoded by EX.
- Citrate-Mg -> in the extracellular space. Citrate-Mg exchange, encoded by EX.
- Ala-Gln -> in the extracellular space. Ala-gln exchange, encoded by EX.
- Ala-His -> in the extracellular space. Ala-His exchange, encoded by EX.
- Ala-Leu -> in the extracellular space. Ala-leu exchange, encoded by EX.
- L-alanylglycine -> in the extracellular space. L-alanylglycine exchange, encoded by EX.
- Alpha-Methyl-D-glucoside -> in the extracellular space. 4-Hydroxy-benzyl alcohol exchange, encoded by EX.
- Arbutin 6-phosphate -> in the extracellular space. 4-Hydroxy-benzyl alcohol exchange, encoded by EX.
- Butyryl-ACP (n-C4:0ACP) -> in the extracellular space. Butyryl-ACP (n-C4:0ACP) exchange, encoded by EX.
- Decanoyl-ACP (n-C10:0ACP) -> in the extracellular space. 4-Hydroxy-benzyl alcohol exchange, encoded by EX.
- N-Formimidoyl-L-glutamate -> in the extracellular space. Exchange of N-Formimidoyl-L-Glutamate, encoded by EX.
- Beta D glucose 6 phosphate -> in the extracellular space. 4-Hydroxy-benzyl alcohol exchange, encoded by EX.
- Gly-Cys -> in the extracellular space. Gly-cys exchange, encoded by EX.
- Gly-Met -> in the extracellular space. Gly-met exchange, encoded by EX.
- Gly-Phe -> in the extracellular space. Gly-Phe exchange, encoded by EX.
- Gly-Tyr -> in the extracellular space. Gly-tyr exchange, encoded by EX.
- Hexadecanoyl-acp -> in the extracellular space. Hexadecanoyl-acp exchange, encoded by EX.
- D-Mannitol 1-phosphate -> in the extracellular space. D-Mannitol 1-phosphate exchange, encoded by EX.
- Myristoyl-ACP (n-C14:0ACP) -> in the extracellular space. Myristoyl-ACP (n-C14:0ACP) exchange, encoded by EX.
- Octodecanoyl-ACP -> in the extracellular space. Octodecanoyl-ACP exchange, encoded by EX.
- Propanoyl phosphate -> in the extracellular space. Propanoyl phosphate exchange, encoded by EX.
- Salicylate -> in the extracellular space. 4-Hydroxy-benzyl alcohol exchange, encoded by EX.
- Surfactin -> in the extracellular space. Surfactin exchange, encoded by EX.
- Bacillaene -> in the extracellular space. Bacillaene exchange, encoded by EX.
- Fengycin -> in the extracellular space. Fengycin exchange, encoded by EX.
- Iturin A -> in the extracellular space. Iturin A exchange, encoded by EX.
- 5-methyl-3-oxo-hexanoyl-ACP + H+ + NADPH -> 5-methyl-3-oxo-hexanoyl-ACP + NADP+ in the cytoplasm. 3-oxoacyl-[acyl-carrier protein] reductase (EC 1.1.1.100);3-oxoacyl-[acyl-carrier protein] reductase(BSU16870);3-oxoacyl-[acyl-c... <Preview truncated at 128 characters> (EC 1.1.1.0), no gene assigned.
- 4-Hydroxy-L-glutamate + 2 H+ + NADH <-> H2O + L-4-Hydroxyglutamate semialdehyde|L-4-Hydroxyglutamatesemialdehyde + NAD+ in the cytoplasm. Delta-1-pyrroline-5-carboxylate dehydrogenase (EC 1.5.1.12), no gene assigned.
- GTP + H2O -> Formamidopyrimidine nucleoside triphosphate in the cytoplasm. GTP cyclohydrolase I (EC 3.5.4.16) type 1;GTP cyclohydrolase I (EC 3.5.4.16) type 2(BSU03340), no gene assigned.
- Formamidopyrimidine nucleoside triphosphate + H2O -> 2,5-Diaminopyrimidine nucleoside triphosphate + Formate in the cytoplasm. GTP cyclohydrolase I (EC 3.5.4.16) type 1;GTP cyclohydrolase I (EC 3.5.4.16) type 2(BSU03340), no gene assigned.
- 2,5-Diamino-6-(5-triphosphoryl-3,4-trihydroxy-2-oxopentyl)-amino-4-oxopyrimidine -> 2-Amino-4-hydroxy-6-(erythro-1,2,3-trihydroxypropyl)dihydropteridine triphosphate + H2O in the cytoplasm. GTP cyclohydrolase I (EC 3.5.4.16) type 1;GTP cyclohydrolase I (EC 3.5.4.16) type 2(BSU03340), no gene assigned.
- 2-Amino-4-hydroxy-6-(erythro-1,2,3-trihydroxypropyl)dihydropteridine triphosphate -> 6-Pyruvoyl-5,6,7,8-tetrahydropterin + Inorganic triphosphate in the cytoplasm. 6-pyruvoyltetrahydropterin synthase, no gene assigned.
- H2O + Diphosphate -> H+ + 2 Phosphate in the cytoplasm. Inorganic diphosphatase, no gene assigned.
- Alpha-Methyl-D-glucoside + H2O <-> D-Glucose + Methanol|Methyl alcohol in the cytoplasm. 6-phospho-beta-glucosidase (EC 3.2.1.86)|Beta-glucosidase (EC 3.2.1.21), no gene assigned.
- H2O + Beta Methylglucoside <-> D-Glucose + Methanol|Methyl alcohol in the cytoplasm. 6-phospho-beta-glucosidase (EC 3.2.1.86)|Beta-glucosidase (EC 3.2.1.21), no gene assigned.
- D-Glucose + NAD+ -> D Glucono 1 5 lactone + H+ + NADH in the cytoplasm. Glucose 1 dehydrogenase  NAD, no gene assigned.
- alpha-L-Arabinan|alpha-L-Araban|Arabinan + 2 H2O <-> 3 L-Arabinose in the cytoplasm. Alpha-N-arabinofuranosidase 2 (EC 3.2.1.55);Alpha-N-arabinofuranosidase (EC 3.2.1.55)(BSU28720), no gene assigned.
- L-Arabinose <-> L-Ribulose in the cytoplasm. L-arabinose isomerase, no gene assigned.
- ATP + L-Ribulose -> ADP + H+ + L-Ribulose 5-phosphate in the cytoplasm. L-ribulokinase (L-ribulose), no gene assigned.
- L-Ribulose 5-phosphate <-> D-Xylulose 5-phosphate in the cytoplasm. L-ribulose-phosphate 4-epimerase, no gene assigned.
- L-Arabinose + H+ + NADPH <-> L Arabinitol + NADP+ in the cytoplasm. Arabinose reductase, no gene assigned.
- H+ + NADPH + [OxidizedNADPH---hemoproteinreductase] -> NADP+ + [ReducedNADPH---hemoproteinreductase] in the cytoplasm. cytochromeP-450reductase, no gene assigned.
- R Acetoin + CoA + NAD+ -> Acetaldehyde + Acetyl-CoA + H+ + NADH in the cytoplasm. Acetoin dehydrogenase, no gene assigned.
- H2O + (R)-S-Lactoylglutathione -> Reduced glutathione + H+ + D-Lactate in the cytoplasm. Metallo-beta-lactamase family protein;Similar to hydroxyacylglutathione hydrolase, but in an organism lacking glutathione biosyn... <Preview truncated at 128 characters>, no gene assigned.
- 2 Reduced glutathione + Hydrogen peroxide -> Oxidized glutathione + 2 H2O in the cytoplasm. Glutathione peridoxase, no gene assigned.
- Reduced glutathione + H2O -> Cys Gly + L-Glutamate in the cytoplasm. Glutathione hydralase (periplasmic), no gene assigned.
- Cys Gly + H2O -> L-Cysteine + Glycine in the cytoplasm. Alanyl aminopeptidase (cys-gly), no gene assigned.
- Acetyl-ACP + H+ + Malonyl-[acyl-carrier protein] -> Acyl carrier protein + Acetoacetyl-ACP + CO2 in the cytoplasm. Beta-ketoacyl-ACP synthase, no gene assigned.
- D-Alanyl-D-alanine + ATP + UDP-N-acetylmuramoyl-L-alanyl-D-glutamyl-L-lysine -> ADP + Phosphate + UDP-N-acetylmuramoyl-L-alanyl-D-glutamyl-L-lysyl-D-alanyl-D-alanine in the cytoplasm. UDP N acetylmuramoyl L alanyl D glutamyl L lysyl D alanyl D alanine synthetase alpha glutamate, no gene assigned.
- D-Alanyl-D-alanine + ATP + UDP-N-acetylmuramoyl-L-alanyl-gamma-D-glutamyl-L-lysine -> ADP + Phosphate + UDP-N-acetylmuramoyl-L-alanyl-gamma-D-glutamyl-L-lysyl-D-alanyl-D-alanine in the cytoplasm. UDP-N-acetylmuramoyl-L-alanyl-D-glutamyl-L-lysyl-D-alanyl-D-alanine synthetase (gamma-glutamate), no gene assigned.
- UDP-N-acetylmuramoyl-L-alanyl-gamma-D-glutamyl-L-lysyl-D-alanyl-D-alanine + Undecaprenyl phosphate -> Undecaprenyl-diphospho-N-acetylmuramoyl-L-alanyl-gamma-D-glutamyl-L-lysyl-D-alanyl-D-alanine + UMP in the cytoplasm. Phospho-N-acetylmuramoyl-pentapeptide-transferase (gamma-glutamate), no gene assigned.
- UDP-N-acetyl-D-glucosamine -> UDP-N-acetyl-D-galactosamine in the cytoplasm. UDP-N-acetylglucosamine 4-epimerase, no gene assigned.
- 1.5 O2 + Protoporphyrinogen IX -> 3 H2O + Protoporphyrin in the cytoplasm. Protoporphyrinogen oxidase (aerobic), no gene assigned.
- 3 FAD + Protoporphyrinogen IX -> 3 FADH2 + Protoporphyrin in the cytoplasm. Protoporphyrinogen oxidase (anaerobic, FAD), no gene assigned.
- Allantoate + 2 H2O + 2 H+ -> CO2 + 2 Ammonium + (-)-Ureidoglycolate in the cytoplasm. Allantoate amidohydrolase, no gene assigned.
- H2O + 2 H+ + (-)-Ureidoglycolate <-> CO2 + Glyoxylate + 2 Ammonium in the cytoplasm. Ureidoglycolate hydrolase, no gene assigned.
- Glyoxylate + H+ + NADH -> Glycolate + NAD+ in the cytoplasm. Glyoxylate reductase (EC 1.1.1.26)|Glyoxylate reductase (EC 1.1.1.79)|hydroxypyruvate reductase (EC 1.1.1.81), no gene assigned.
- Glycolate + O2 -> Glyoxylate + Hydrogen peroxide in the cytoplasm. Glycolate oxidase, no gene assigned.
- Allantoate + H2O + 2 H+ -> CO2 + Ammonium + S-ureidoglycine in the cytoplasm. Allantoate amidinohydrolase, no gene assigned.
- 1-(5-Phosphoribosyl)-5-[(5-phosphoribosylamino)methylideneamino]imidazole-4-carboxamide <-> 5-[(5-phospho-1-deoxyribulos-1-ylamino)methylideneamino]-1-(5-phosphoribosyl)imidazole-4-carboxamide in the cytoplasm. 1-(5-phosphoribosyl)-5-[(5-phosphoribosylamino)methylideneamino)imidazole-4-carboxamide isomerase, no gene assigned.
- H2O + Maltotriose -> D-Glucose + Maltose in the cytoplasm. Maltodextrin glucosidase (maltotriose), no gene assigned.
- H2O + Maltose -> 2 D-Glucose in the cytoplasm. Alpha glucosidase, no gene assigned.
- Maltose + Phosphate -> Beta D Glucose 1 phosphate + D-Glucose in the cytoplasm. Maltose phosphorylase, no gene assigned.
- Beta D glucose 6 phosphate <-> Beta D Glucose 1 phosphate in the cytoplasm. B phosphoglucomutase, no gene assigned.
- H2O + Maltoheptaose -> D-Glucose + Maltohexaose in the cytoplasm. Maltodextrin glucosidase (maltoheptaose), no gene assigned.
- Maltohexaose + Phosphate <-> D-Glucose 1-phosphate + Maltopentaose in the cytoplasm. Maltodextrin phosphorylase (maltohexaose), no gene assigned.
- D-Glucose 1-phosphate + H2O -> D-Glucose + Phosphate in the cytoplasm. Glucose-1-phosphatase, no gene assigned.
- Maltopentaose + Phosphate <-> D-Glucose 1-phosphate + Maltotetraose in the cytoplasm. Maltodextrin phosphorylase (maltopentaose), no gene assigned.
- 2 D-Glucose 1-phosphate -> D Glucose 1 6 bisphosphate + D-Glucose in the cytoplasm. Glucose 1 phosphate phosphodismutase, no gene assigned.
- ATP + D-Glucose 1-phosphate + H+ <-> ADPglucose + Diphosphate in the cytoplasm. Glucose-1-phosphate adenylyltransferase, no gene assigned.
- ADPglucose -> ADP + Glycogen + H+ in the cytoplasm. Glycogen synthase (ADPGlc), no gene assigned.
- Glycogen + Phosphate -> D-Glucose 1-phosphate in the cytoplasm. Glycogen phosphorylase, no gene assigned.
- D-Glucose 1-phosphate + H+ + UTP <-> Diphosphate + UDPglucose in the cytoplasm. UTP-glucose-1-phosphate uridylyltransferase (irreversible), no gene assigned.
- 30 H2O + 30 UDP N acetyl D galactosamine + 30 UDPglucose -> 60 H+ + Minor teichoic acid acetylgalactosamine glucose phosphate n30 + 30 UDP + 30 UMP in the cytoplasm. Minor teichoic acid synthesis  n30, no gene assigned.
- UDPglucose <-> UDPgalactose in the cytoplasm. UDPglucose 4-epimerase, no gene assigned.
- Alpha-D-Galactose 1-phosphate + H+ + UTP <-> Diphosphate + UDPgalactose in the cytoplasm. Galactose 1 phosphate uridylyltransferase, no gene assigned.
- 1,2-diacyl-sn-glycerol 3-phosphate (MRSA) + 2 UDPglucose <-> 1,2-diacyl-3-O-(beta-D-glucopyranosyl-(1->6)-O-beta-D-glucopyranosyl)-sn-glycerol + 2 UDP in the cytoplasm. 1,2-diacylglycerol 3-D-glucosyltransferase, no gene assigned.
- Monoglucosyl-1,2 dipalmitoylglycerol + UDPglucose <-> Diglucosyl-1,2 dipalmitoylglycerol + UDP in the cytoplasm. diglucosyldiacylglycerol synthase (LTA membrane anchor synthesis), no gene assigned.
- Monoglucosyl-1,2 dimyristoylglycerol + UDPglucose <-> Diglucosyl-1,2 dimyristoylglycerol + UDP in the cytoplasm. diglucosyldiacylglycerol synthase (LTA membrane anchor synthesis), no gene assigned.
- Monoglucosyl-1,2 distearoylglycerol + UDPglucose <-> Diglucosyl-1,2 distearoylglycerol + UDP in the cytoplasm. diglucosyldiacylglycerol synthase (LTA membrane anchor synthesis), no gene assigned.
- Monoglucosyl-1,2 diisoheptadecanoylglycerol + UDPglucose <-> Diglucosyl-1,2 diisoheptadecanoylglycerol + UDP in the cytoplasm. diglucosyldiacylglycerol synthase (LTA membrane anchor synthesis), no gene assigned.
- Monoglucosyl-1,2 dianteisoheptadecanoylglycerol + UDPglucose <-> Diglucosyl-1,2 dianteisoheptadecanoylglycerol + UDP in the cytoplasm. diglucosyldiacylglycerol synthase (LTA membrane anchor synthesis), no gene assigned.
- Monoglucosyl-1,2 diisotetradecanoylglycerol + UDPglucose <-> Diglucosyl-1,2 diisotetradecanoylglycerol + UDP in the cytoplasm. diglucosyldiacylglycerol synthase (LTA membrane anchor synthesis), no gene assigned.
- Monoglucosyl-1,2 diisopentadecanoylglycerol + UDPglucose <-> Diglucosyl-1,2 diisopentadecanoylglycerol + UDP in the cytoplasm. diglucosyldiacylglycerol synthase (LTA membrane anchor synthesis), no gene assigned.
- Monoglucosyl-1,2 dianteisopentadecanoylglycerol + UDPglucose <-> Diglucosyl-1,2 dianteisopentadecanoylglycerol + UDP in the cytoplasm. diglucosyldiacylglycerol synthase (LTA membrane anchor synthesis), no gene assigned.
- Monoglucosyl-1,2 diisohexadecanoylglycerol + UDPglucose <-> Diglucosyl-1,2 diisohexadecanoylglycerol + UDP in the cytoplasm. diglucosyldiacylglycerol synthase (LTA membrane anchor synthesis), no gene assigned.
- 0.01 1 2 diacylglycerol + UDPglucose -> H+ + 0.01 Monoglucosyl 1 2 diacylglycerol + UDP in the cytoplasm. UDP glucosyltransferase  monoglucosyl, no gene assigned.
- 0.01 1 2 diacylglycerol + 3 UDPglucose -> 3 H+ + 0.01 Triglucosyl 1 2 diacylglycerol + 3 UDP in the cytoplasm. UDP glucosyltransferase  triglucosyl, no gene assigned.
- 0.01 1 2 diacylglycerol + 2 UDPglucose -> 0.01 Diglucosyl 1 2 diacylglycerol + 2 H+ + 2 UDP in the cytoplasm. UDP glucosyltransferase  diglucosyl, no gene assigned.
- H2O + Maltopentaose -> D-Glucose + Maltotetraose in the cytoplasm. Maltodextrin glucosidase (maltopentaose), no gene assigned.
- Dextrin + 2 H2O -> 2 D-Glucose in the cytoplasm. Maltodextrin glucosidase  dextrin, no gene assigned.
- H2O + Isomaltose -> 2 D-Glucose in the cytoplasm. Maltodextrin glucosidase  isomaltose, no gene assigned.
- H2O + Sucrose -> D-Fructose + D-Glucose in the cytoplasm. Sucrose hydrolyzing enzyme, no gene assigned.
- H2O + Alpha,alpha-Trehalose 6-phosphate -> D-Glucose 6-phosphate + D-Glucose in the cytoplasm. Trehalose-6-phosphate hydrolase, no gene assigned.
- H2O + H+ + Penicillin -> 6 Aminopenicillanate + Formate in the cytoplasm. Penicillin acylase, no gene assigned.
- 2-Phosphoglycolate + H2O -> Glycolate + Phosphate in the cytoplasm. Phosphoglycolate phosphatase, no gene assigned.
- N-(5-Phospho-D-ribosyl)anthranilate <-> 1-(2-Carboxyphenylamino)-1-deoxy-D-ribulose 5-phosphate in the cytoplasm. Phosphoribosylanthranilate isomerase (irreversible), no gene assigned.
- 1-(2-Carboxyphenylamino)-1-deoxy-D-ribulose 5-phosphate + H+ -> C-(3-Indolyl)-glycerol 3-phosphate + CO2 + H2O in the cytoplasm. Indole-3-glycerol-phosphate synthase, no gene assigned.
- C-(3-Indolyl)-glycerol 3-phosphate + L-Serine -> Glyceraldehyde 3-phosphate + H2O + L-Tryptophan in the cytoplasm. Tryptophan synthase (indoleglycerol phosphate), no gene assigned.
- Sn-Glycero-3-phosphoethanolamine + H2O -> Ethanolamine + Glycerol 3-phosphate + H+ in the cytoplasm. Glycerophosphodiester phosphodiesterase (Glycerophosphoethanolamine), no gene assigned.
- CDP-1,2-didodecanoylglycerol + Glycerol 3-phosphate -> CMP + H+ + Phosphatidylglycerophosphate (didodecanoyl, n-C12:0) in the cytoplasm. Phosphatidylglycerol synthase (n-C12:0), no gene assigned.
- CDP-1,2-ditetradecanoylglycerol + Glycerol 3-phosphate -> CMP + H+ + Phosphatidylglycerophosphate (ditetradecanoyl, n-C14:0) in the cytoplasm. Phosphatidylglycerol synthase (n-C14:0), no gene assigned.
- CDP-1,2-ditetradec-7-enoylglycerol + Glycerol 3-phosphate -> CMP + H+ + Phosphatidylglycerophosphate (ditetradec-7-enoyl, n-C14:1) in the cytoplasm. Phosphatidylglycerol synthase (n-C14:1), no gene assigned.
- Cdp diacylglycerol (C16:0, C19:0) + Glycerol 3-phosphate -> CMP + H+ + Phosphatidylglycerophosphate (hexadecanoyl, tuberculostearoyl, C16:0, C19:0) in the cytoplasm. Phosphatidylglycerol synthase (C16:0,C19:0), no gene assigned.
- CDP-1,2-dihexadec-9-enoylglycerol + Glycerol 3-phosphate -> CMP + H+ + Phosphatidylglycerophosphate (dihexadec-9-enoyl, n-C16:1) in the cytoplasm. Phosphatidylglycerol synthase (n-C16:1), no gene assigned.
- CDP-1,2-dioctadecanoylglycerol + Glycerol 3-phosphate -> CMP + H+ + Phosphatidylglycerophosphate (dioctadecanoyl, n-C18:0) in the cytoplasm. Phosphatidylglycerol synthase (n-C18:0), no gene assigned.
- CDP-1,2-dioctadec-11-enoylglycerol + Glycerol 3-phosphate -> CMP + H+ + Phosphatidylglycerophosphate (dioctadec-11-enoyl, n-C18:1) in the cytoplasm. Phosphatidylglycerol synthase (n-C18:1), no gene assigned.
- Cdp diacylglycerol (C19:0, C19:0) + Glycerol 3-phosphate -> CMP + H+ + Phosphatidylglycerophosphate (dituberculostearoyl, C19:0) in the cytoplasm. PGSA190, no gene assigned.
- fa12coa|Anteiso-C17:0 CoA Anteisoheptadecanoyl-CoA + Glycerol 3-phosphate -> 1-anteisoheptadecanoyl-sn-glycerol 3-phosphate + CoA in the cytoplasm. Phosphate:acyl-ACP acyltransferase PlsX;Acyl-phosphate:glycerol-3-phosphate O-acyltransferase PlsY(BSU18070) (EC 2.3.1.15), no gene assigned.
- Anteiso C150 CoA + Glycerol 3-phosphate -> 1-anteisopentadecanoyl-sn-glycerol 3-phosphate + CoA in the cytoplasm. Phosphate:acyl-ACP acyltransferase PlsX;Acyl-phosphate:glycerol-3-phosphate O-acyltransferase PlsY(BSU18070) (EC 2.3.1.15), no gene assigned.
- 1-anteisopentadecanoyl-sn-glycerol 3-phosphate + Anteiso C150 CoA -> 1,2-dianteisopentadecanoyl-sn-glycerol 3-phosphate + CoA in the cytoplasm. 1-acyl-sn-glycerol-3-phosphate acyltransferase (EC 2.3.1.51), no gene assigned.
- Glycerol 3-phosphate + Menaquinone 7 -> Dihydroxyacetone phosphate + Menaquinol 7 in the cytoplasm. Glycerol 3 phosphate dehydrogenase  menaquinone 7, no gene assigned.
- 2-Demethylmenaquinone 8 + Glycerol 3-phosphate -> 2-Demethylmenaquinol 8 + Dihydroxyacetone phosphate in the cytoplasm. Glycerol-3-phosphate dehydrogenase (demethylmenaquinone-8), no gene assigned.
- Glycerol 3-phosphate + Quinone -> Dihydroxyacetone phosphate + Hydroquinone in the cytoplasm. sn-glycerol3-phosphate:quinoneoxidoreductase, no gene assigned.
- CDP-1,2-diisoheptadecanoylglycerol + Glycerol 3-phosphate <-> CMP + Diisoheptadecanoylphosphatidylglycerophosphate in the cytoplasm. CDP-diacylglycerol--glycerol-3-phosphate 3-phosphatidyltransferase (EC 2.7.8.5), no gene assigned.
- CDP-1,2-dianteisoheptadecanoylglycerol + Glycerol 3-phosphate <-> CMP + Dianteisoheptadecanoylphosphatidylglycerophosphate in the cytoplasm. CDP-diacylglycerol--glycerol-3-phosphate 3-phosphatidyltransferase (EC 2.7.8.5), no gene assigned.
- CDP-1,2-diisopentadecanoylglycerol + Glycerol 3-phosphate <-> CMP + Diisopentadecanoylphosphatidylglycerophosphate in the cytoplasm. CDP-diacylglycerol--glycerol-3-phosphate 3-phosphatidyltransferase (EC 2.7.8.5), no gene assigned.
- CDP-1,2-dianteisopentadecanoylglycerol + Glycerol 3-phosphate <-> CMP + Dianteisopentadecanoylphosphatidylglycerophosphate in the cytoplasm. CDP-diacylglycerol--glycerol-3-phosphate 3-phosphatidyltransferase (EC 2.7.8.5), no gene assigned.
- CDP-1,2-diisohexadecanoylglycerol + Glycerol 3-phosphate <-> CMP + Diisohexadecanoylphosphatidylglycerophosphate in the cytoplasm. CDP-diacylglycerol--glycerol-3-phosphate 3-phosphatidyltransferase (EC 2.7.8.5), no gene assigned.
- Dodecanoly-phosphate (n-C12:0) + Glycerol 3-phosphate -> 1-dodecanoyl-sn-glycerol 3-phosphate + H+ + Phosphate in the cytoplasm. Acyl-phosphate:glycerol-3-phosphate acyltransferase (C12:0), no gene assigned.
- Glycerol 3-phosphate + Tetradecanoyl-phosphate (n-C14:0) -> 1-tetradecanoyl-sn-glycerol 3-phosphate + H+ + Phosphate in the cytoplasm. Acyl-phosphate:glycerol-3-phosphate acyltransferase (C14:0), no gene assigned.
- Glycerol 3-phosphate + Tetradecanoyl-phosphate (n-C14:1) -> 1-tetradec-7-enoyl-sn-glycerol 3-phosphate + H+ + Phosphate in the cytoplasm. Acyl-phosphate:glycerol-3-phosphate acyltransferase (C14:1), no gene assigned.
- Glycerol 3-phosphate + Hexadecanoyl-phosphate (n-C16:0) -> 1-hexadecanoyl-sn-glycerol 3-phosphate + H+ + Phosphate in the cytoplasm. Acyl-phosphate:glycerol-3-phosphate acyltransferase (C16:0), no gene assigned.
- Glycerol 3-phosphate + Hexadecanoyl-phosphate (n-C16:1) -> 1-hexadec-9-enoyl-sn-glycerol 3-phosphate + H+ + Phosphate in the cytoplasm. Acyl-phosphate:glycerol-3-phosphate acyltransferase (C16:1), no gene assigned.
- Glycerol 3-phosphate + Octadecanoyl-phosphate (n-C18:0) -> 1-octadecanoyl-sn-glycerol 3-phosphate + H+ + Phosphate in the cytoplasm. Acyl-phosphate:glycerol-3-phosphate acyltransferase (C18:0), no gene assigned.
- Glycerol 3-phosphate + Octadecanoyl-phosphate (n-C18:1) -> 1-octadec-11-enoyl-sn-glycerol 3-phosphate + H+ + Phosphate in the cytoplasm. Acyl-phosphate:glycerol-3-phosphate acyltransferase (C18:1), no gene assigned.
- Glycerophosphoglycerol + H2O -> Glycerol 3-phosphate + Glycerol + H+ in the cytoplasm. Glycerophosphodiester phosphodiesterase (Glycerophosphoglycerol), no gene assigned.